Cardiolipin Biosynthesis CL(12:0/17:0/18:2(9Z,11Z)/24:0) (SMP0190920)

Organism: Homo sapiens
Category: Metabolite Pathway / Metabolic

Summary
Cardiolipin (CL) is an important component of the inner mitochondrial membrane where it constitutes about 20% of the total lipid composition. It is essential for the optimal function of numerous enzymes that are involved in mitochondrial energy metabolism (Wikipedia). Cardiolipin biosynthesis occurs mainly in the mitochondria, but there also exists an alternative synthesis route for CDP-diacylglycerol that takes place in the endoplasmic reticulum. This second route may supplement this pathway. All membrane-localized enzymes are coloured dark green in the image. First, dihydroxyacetone phosphate (or glycerone phosphate) from glycolysis is used by the cytosolic enzyme glycerol-3-phosphate dehydrogenase [NAD(+)] to synthesize sn-glycerol 3-phosphate. Second, the mitochondrial outer membrane enzyme glycerol-3-phosphate acyltransferase esterifies an acyl-group to the sn-1 position of sn-glycerol 3-phosphate to form 1-acyl-sn-glycerol 3-phosphate (lysophosphatidic acid or LPA). Third, the enzyme 1-acyl-sn-glycerol-3-phosphate acyltransferase converts LPA into phosphatidic acid (PA or 1,2-diacyl-sn-glycerol 3-phosphate) by esterifying an acyl-group to the sn-2 position of the glycerol backbone. PA is then transferred to the inner mitochondrial membrane to continue cardiolipin synthesis. Fourth, magnesium-dependent phosphatidate cytidylyltransferase catalyzes the conversion of PA into CDP-diacylglycerol. Fifth, CDP-diacylglycerol--glycerol-3-phosphate 3-phosphatidyltransferase synthesizes phosphatidylglycerophosphate (PGP). Sixth, phosphatidylglycerophosphatase and protein-tyrosine phosphatase dephosphorylates PGP to form phosphatidylglycerol (PG). Last, cardiolipin synthase catalyzes the synthesis of cardiolipin by transferring a phosphatidyl group from a second CDP-diacylglycerol to PG. It requires a divalent metal cation cofactor.

References
PMID 16678169, PMID 21173190, PMID 22409430, PMID 18238778, PMID 16460752, PMID 24549054, PMID 7772607, PMID 14702039, PMID 17974005